Cardiolipin Biosynthesis CL(i-12:0/a-25:0/i-24:0/i-21:0) (SMP0051059, PW051967)

Organism: Homo sapiens
Category: Disease

Reactions
1. NADH + Dihydroxyacetone phosphate + Hydrogen Ion => NAD + Glycerol 3-phosphate; enzyme: Glycerol-3-phosphate dehydrogenase [NAD(+)], cytoplasmic (GPD1)
2. Isododecanoyl-CoA + Glycerol 3-phosphate => Coenzyme A + LPA(i-12:0/0:0); enzyme: Glycerol-3-phosphate acyltransferase 1, mitochondrial (GPAM)
3. LPA(i-12:0/0:0) + Anteisopentacosanoyl-CoA => Coenzyme A + PA(i-12:0/a-25:0); enzyme: 1-acyl-sn-glycerol-3-phosphate acyltransferase epsilon (AGPAT5)
4. PA(i-12:0/a-25:0) + Cytidine triphosphate => CDP-DG(i-12:0/a-25:0) + Pyrophosphate; enzyme: Phosphatidate cytidylyltransferase 2 (CDS2); EC 2.7.7.41
5. CDP-DG(i-12:0/a-25:0) + Glycerol 3-phosphate => Cytidine monophosphate + PGP(i-12:0/a-25:0); enzyme: CDP-diacylglycerol--glycerol-3-phosphate 3-phosphatidyltransferase, mitochondrial (PGS1); EC 2.7.8.5
6. Water + PGP(i-12:0/a-25:0) => PG(i-12:0/a-25:0) + Phosphate; enzyme: Phosphatidylglycerophosphatase and protein-tyrosine phosphatase 1 (PTPMT1)
7. PG(i-12:0/a-25:0) + CDP-DG(i-24:0/i-21:0) => Cytidine monophosphate + CL(i-12:0/a-25:0/i-24:0/i-21:0); enzyme: Cardiolipin synthase (CRLS1)

Linked pathways
Glycolysis via Dihydroxyacetone phosphate

Proteins
Phosphatidate cytidylyltransferase 2 (CDS2, O95674); Cardiolipin synthase (CRLS1, Q9UJA2); CDP-diacylglycerol--glycerol-3-phosphate 3-phosphatidyltransferase, mitochondrial (PGS1, Q32NB8); Glycerol-3-phosphate acyltransferase 1, mitochondrial (GPAM, Q9HCL2); Glycerol-3-phosphate dehydrogenase [NAD(+)], cytoplasmic (GPD1, P21695); Phosphatidylglycerophosphatase and protein-tyrosine phosphatase 1 (PTPMT1, Q8WUK0); 1-acyl-sn-glycerol-3-phosphate acyltransferase epsilon (AGPAT5, Q9NUQ2)

Metabolites
Anteisopentacosanoyl-CoA; CDP-DG(i-12:0/a-25:0); CDP-DG(i-24:0/i-21:0); CL(i-12:0/a-25:0/i-24:0/i-21:0); Coenzyme A; Cytidine monophosphate; Cytidine triphosphate; Dihydroxyacetone phosphate; Glycerol 3-phosphate; Hydrogen Ion; Isododecanoyl-CoA; LPA(i-12:0/0:0); NAD; NADH; PA(i-12:0/a-25:0); PG(i-12:0/a-25:0); PGP(i-12:0/a-25:0); Phosphate; Pyrophosphate; Water

Summary
Cardiolipin (CL) is an important component of the inner mitochondrial membrane where it constitutes about 20% of the total lipid composition. It is essential for the optimal function of numerous enzymes that are involved in mitochondrial energy metabolism. (Wikipedia) Cardiolipin biosynthesis occurs mainly in the mitochondria, but there also exists an alternative synthesis route for CDP-diacylglycerol that takes place in the endoplasmic reticulum. This second route may supplement this pathway. All membrane-localized enzymes are coloured dark green in the image. First, dihydroxyacetone phosphate (or glycerone phosphate) from glycolysis is used by the cytosolic enzyme glycerol-3-phosphate dehydrogenase [NAD(+)] to synthesize sn-glycerol 3-phosphate. Second, the mitochondrial outer membrane enzyme glycerol-3-phosphate acyltransferase esterifies an acyl-group to the sn-1 position of sn-glycerol 3-phosphate to form 1-acyl-sn-glycerol 3-phosphate (lysophosphatidic acid or LPA). Third, the enzyme 1-acyl-sn-glycerol-3-phosphate acyltransferase converts LPA into phosphatidic acid (PA or 1,2-diacyl-sn-glycerol 3-phosphate) by esterifying an acyl-group to the sn-2 position of the glycerol backbone. PA is then transferred to the inner mitochondrial membrane to continue cardiolipin synthesis. Fourth, magnesium-dependent phosphatidate cytidylyltransferase catalyzes the conversion of PA into CDP-diacylglycerol. Fifth, CDP-diacylglycerol--glycerol-3-phosphate 3-phosphatidyltransferase synthesizes phosphatidylglycerophosphate (PGP). Sixth, phosphatidylglycerophosphatase and protein-tyrosine phosphatase dephosphorylates PGP to form phosphatidylglycerol (PG). Last, cardiolipin synthase catalyzes the synthesis of cardiolipin by transferring a phosphatidyl group from a second CDP-diacylglycerol to PG. It requires a divalent metal cation cofactor. Newly synthesized cardiolipins undergo remodeling, a process carried out by the enzyme tafazzin. A mutated tafazzin gene disrupts this post-synthetic remodeling and causes Barth syndrome (BTHS), an X-linked human disease (PMID: 16973164). BTHS patients seem to lack acyl specificity and consequently, many potential cardiolipin species can exist (PMID: 16226238).

References
PMID 16678169, PMID 21173190, PMID 22409430, PMID 18238778, PMID 16460752, PMID 24549054, PMID 7772607, PMID 14702039, PMID 17974005